S28_minglc_871_04-11-2021 (andreas-wagner-uzh/community-assembly-2022): genome-scale metabolic model of an organism or community that the file does not name
File S28_minglc_871_04-11-2021.xml in the GitHub repository andreas-wagner-uzh/community-assembly-2022.

The model has 2163 reactions, 5616 metabolites and 0 genes. Metabolites by compartment: cytosol 4836, periplasm 447, extracellular space 333.
The model file names no subsystems; reactions are grouped by the subsystem or pathway that their identifiers have in BiGG, VMH, KEGG or MetaCyc, so a group may be only a fragment of its pathway.

Subsystems (reactions, genes):
- Transport: 775, 0
- Reactions with no subsystem: 760, 0
- Exchange and demand reactions: 316, 0
- Arginine and proline metabolism: 17, 0
- Purine metabolism: 16, 0
- Cysteine and methionine metabolism: 12, 0
- Benzoate degradation: 11, 0
- Ascorbate and aldarate metabolism: 10, 0
- Pyrimidine metabolism: 10, 0
- Tyrosine metabolism: 10, 0
- Phenylpropanoid biosynthesis: 7, 0
- Aminobenzoate degradation: 7, 0
- Phenylalanine metabolism: 7, 0
- Caffeine metabolism: 7, 0
- Fructose and mannose metabolism: 6, 0
- Glycolysis / Gluconeogenesis: 6, 0
- One carbon pool by folate: 6, 0
- Galactose metabolism: 6, 0
- Folate biosynthesis: 6, 0
- Alanine, aspartate and glutamate metabolism: 6, 0
- Lysine degradation: 5, 0
- Tryptophan metabolism: 5, 0
- Pyruvate metabolism: 5, 0
- Nicotinate and nicotinamide metabolism: 5, 0
- Glycine, serine and threonine metabolism: 5, 0
- Pentose and glucuronate interconversions: 5, 0
- Methane metabolism: 4, 0
- Histidine metabolism: 4, 0
- Lysine biosynthesis: 4, 0
- Tropane, piperidine and pyridine alkaloid biosynthesis: 4, 0
- Pantothenate and CoA biosynthesis: 4, 0
- beta-Alanine metabolism: 4, 0
- Primary bile acid biosynthesis: 3, 0
- C5-Branched dibasic acid metabolism: 3, 0
- Toluene degradation: 3, 0
- Thiamine metabolism: 3, 0
- Porphyrin and chlorophyll metabolism: 3, 0
- Sulfur metabolism: 3, 0
- Glyoxylate and dicarboxylate metabolism: 3, 0
- Butanoate metabolism: 3, 0
- Riboflavin metabolism: 3, 0
- Phenylalanine, tyrosine and tryptophan biosynthesis: 3, 0
- Pentose phosphate pathway: 3, 0
- Glycerophospholipid metabolism: 2, 0
- Taurine and hypotaurine metabolism: 2, 0
- Nitrogen metabolism: 2, 0
- Flavonoid biosynthesis: 2, 0
- Vitamin B6 metabolism: 2, 0
- Fatty Acid Degradation: 2, 0
- Cyanoamino acid metabolism: 2, 0
- Ubiquinone and other terpenoid-quinone biosynthesis: 2, 0
- Phosphonate and phosphinate metabolism: 2, 0
- propene degradation: 2, 0
- Atrazine degradation: 2, 0
- Steroid hormone biosynthesis: 2, 0
- Carotenoid biosynthesis: 2, 0
- Inositol phosphate metabolism: 2, 0
- Starch and sucrose metabolism: 1, 0
- Synthesis and degradation of ketone bodies: 1, 0
- patulin biosynthesis: 1, 0
- Biosynthesis of 12-, 14- and 16-membered macrolides: 1, 0
- Valine, leucine and isoleucine biosynthesis: 1, 0
- Chlorocyclohexane and chlorobenzene degradation: 1, 0
- arachidonate metabolites biosynthesis: 1, 0
- methane oxidation to methanol I: 1, 0
- Citrate cycle (TCA cycle): 1, 0
- Isoflavonoid biosynthesis: 1, 0
- Propanoate metabolism: 1, 0
- L-methionine degradation II: 1, 0
- Biosynthesis of siderophore group nonribosomal peptides: 1, 0
- glycolate and glyoxylate degradation III: 1, 0
- rosmarinic acid biosynthesis I: 1, 0
- Glutathione metabolism: 1, 0
- rubber biosynthesis: 1, 0
- Terpenoid backbone biosynthesis: 1, 0
- Caprolactam degradation: 1, 0
- Retinol metabolism: 1, 0
- Streptomycin biosynthesis: 1, 0
- Glycerolipid metabolism: 1, 0
- D-Arginine and D-ornithine metabolism: 1, 0
- D-Glutamine and D-glutamate metabolism: 1, 0
- beta-pyrazole-1-ylalanine biosynthesis: 1, 0
- trehalose degradation V: 1, 0
- N-methyl-Δ1-pyrrolinium cation biosynthesis: 1, 0
- Styrene degradation: 1, 0
- Valine, leucine and isoleucine degradation: 1, 0
- Steroid biosynthesis: 1, 0
- Polycyclic aromatic hydrocarbon degradation: 1, 0
- Biosynthesis of unsaturated fatty acids: 1, 0
- Isoquinoline alkaloid biosynthesis: 1, 0
- Dioxin degradation: 1, 0
- L-valine degradation I: 1, 0
- L-tryptophan degradation VIII (to tryptophol): 1, 0
- iron reduction and absorption: 1, 0
- Xylene degradation: 1, 0
- D-Alanine metabolism: 1, 0
- Carbon fixation in photosynthetic organisms: 1, 0
- L-tyrosine degradation IV (to 4-methylphenol): 1, 0
- Carbon fixation pathways in prokaryotes: 1, 0
- Amino sugar and nucleotide sugar metabolism: 1, 0
- 4-hydroxyphenylacetate degradation: 1, 0
- Penicillin and cephalosporin biosynthesis: 1, 0
- Naphthalene degradation: 1, 0
- Spodoptera littoralis pheromone biosynthesis: 1, 0

Biomass reaction ECOLI_1_Biomass: H2O [cytosol] + ATP [cytosol] + NAD [cytosol] + NADP [cytosol] + CoA [cytosol] + FAD [cytosol] + Pyridoxal phosphate [cytosol] + S-Adenosyl-L-methionine [cytosol] + Fe2+ [cytosol] + L-Glutamate [cytosol] + Heme [cytosol] + Manganese [cytosol] + Glycine [cytosol] + Zn2+ [cytosol] + L-Alanine [cytosol] + GTP [cytosol] + L-Lysine [cytosol] + L-Aspartate [cytosol] + Sulfate [cytosol] + L-Arginine [cytosol] + CTP [cytosol] + L-Glutamine [cytosol] + L-Serine [cytosol] + TPP [cytosol] + L-Methionine [cytosol] + UTP [cytosol] + Ca2+ [cytosol] + L-Tryptophan [cytosol] + L-Phenylalanine [cytosol] + L-Tyrosine [cytosol] + L-Cysteine [cytosol] + Tetrahydrofolate [cytosol] + C00115 [cytosol] + L-Leucine [cytosol] + dATP [cytosol] + L-Histidine [cytosol] + 5-10-Methylenetetrahydrofolate [cytosol] + L-Proline [cytosol] + L-Asparagine [cytosol] + Co2+ [cytosol] + L-Valine [cytosol] + L-Threonine [cytosol] + 10-Formyltetrahydrofolate [cytosol] + K+ [cytosol] + Riboflavin [cytosol] + dGTP [cytosol] + Mg [cytosol] + L-Isoleucine [cytosol] + dCTP [cytosol] + TTP [cytosol] + Siroheme [cytosol] + NH3 [cytosol] + C03543 [cytosol] + 2-Octaprenyl-6-hydroxyphenol [cytosol] + kdo2-lipid iva [extracellular space] + Molybdate [cytosol] + cu2 [cytosol] + fe3 [cytosol] + murein5px4p [periplasm] + Phosphatidylethanolamine (dihexadecanoyl, n-C16:0) [cytosol] + pe160 [periplasm] + Phosphatidylethanolamine (dihexadec-9enoyl, n-C16:1) [cytosol] + pe161 [periplasm] => ADP [cytosol] + Phosphate [cytosol] + PPi [cytosol] + H+ [cytosol]

Biomass reaction E. coli biomass objective function (iJO1366) - WT - with 53.95 GAM estimate: 0.000223 2-Demethylmenaquinol 8 [cytosol] + 2.5e-05 [2Fe-2S] iron-sulfur cluster [cytosol] + 0.000248 [4Fe-4S] iron-sulfur cluster [cytosol] + 48.7529 H2O [cytosol] + 54.12 ATP [cytosol] + 0.001787 NAD [cytosol] + 4.5e-05 NADH [cytosol] + 0.000335 NADPH [cytosol] + 0.000112 NADP [cytosol] + 0.000168 CoA [cytosol] + 0.000223 FAD [cytosol] + 0.000223 Pyridoxal phosphate [cytosol] + 0.000223 S-Adenosyl-L-methionine [cytosol] + 0.006388 Fe2+ [cytosol] + 0.000279 Acetyl-CoA [cytosol] + 0.255712 L-Glutamate [cytosol] + 0.000223 Heme [cytosol] + 0.000658 Manganese [cytosol] + 0.595297 Glycine [cytosol] + 0.000324 Zn2+ [cytosol] + 0.499149 L-Alanine [cytosol] + 0.209121 GTP [cytosol] + 0.333448 L-Lysine [cytosol] + 0.234232 L-Aspartate [cytosol] + 0.000223 GSH [cytosol] + 0.004126 Sulfate [cytosol] + 0.28742 L-Arginine [cytosol] + 0.129799 CTP [cytosol] + 0.255712 L-Glutamine [cytosol] + 0.209684 L-Serine [cytosol] + 0.000223 TPP [cytosol] + 0.149336 L-Methionine [cytosol] + 0.140101 UTP [cytosol] + 0.004952 Ca2+ [cytosol] + 0.055234 L-Tryptophan [cytosol] + 0.180021 L-Phenylalanine [cytosol] + 0.133993 L-Tyrosine [cytosol] + 3.1e-05 Malonyl-CoA [cytosol] + 9.8e-05 Succinyl-CoA [cytosol] + 0.088988 L-Cysteine [cytosol] + 0.000223 Tetrahydrofolate [cytosol] + 2e-06 btn [cytosol] + 0.437778 L-Leucine [cytosol] + 0.024805 dATP [cytosol] + 0.03327 Putrescine [cytosol] + 0.092056 L-Histidine [cytosol] + 0.000223 5-10-Methylenetetrahydrofolate [cytosol] + 0.214798 L-Proline [cytosol] + 0.234232 L-Asparagine [cytosol] + 2.4e-05 Co2+ [cytosol] + 0.154187 glycogen [cytosol] + 0.411184 L-Valine [cytosol] + 0.246506 L-Threonine [cytosol] + 0.000223 adocbl [cytosol] + 0.000223 10-Formyltetrahydrofolate [cytosol] + 0.18569 K+ [cytosol] + 0.000223 chor [cytosol] + 0.000223 Riboflavin [cytosol] + 0.025612 dGTP [cytosol] + 0.000307 ni2 [cytosol] + 0.008253 Mg [cytosol] + 0.006744 Spermidine [cytosol] + 0.000223 QH2 [cytosol] + 0.282306 L-Isoleucine [cytosol] + 0.000223 5mthf [cytosol] + 0.025612 dCTP [cytosol] + 0.024805 TTP [cytosol] + 0.004952 cl [cytosol] + 0.000223 Siroheme [cytosol] + 0.012379 NH3 [cytosol] + 5.5e-05 udcpdp [cytosol] + 0.000223 Menaquinol [cytosol] + 7e-06 Molybdate [cytosol] + 0.000116 Bis-molybdopterin guanine dinucleotide [cytosol] + 0.002944 clpn160 [periplasm] + 0.00229 clpn161 [periplasm] + 0.00118 clpn181 [periplasm] + 0.008151 colipa [extracellular space] + 0.000674 cu2 [cytosol] + 0.000223 Enterochelin [cytosol] + 0.007428 fe3 [cytosol] + 0.000223 Heme O C49H56FeN4O5 [cytosol] + 3e-06 Lipoate (protein bound) [cytosol] + 7e-06 Molybdopterin cytosine dinucleotide [cytosol] + 7e-06 Molybdopterin guanine dinucleotide [cytosol] + 0.001345 murein3p3p [periplasm] + 0.000605 murein3px4p [periplasm] + 0.005381 murein4p4p [periplasm] + 0.005448 murein4px4p [periplasm] + 0.000673 murein4px4px4p [periplasm] + 0.012366 Phosphatidylethanolamine (dihexadecanoyl, n-C16:0) [cytosol] + 0.031798 pe160 [periplasm] + 0.009618 Phosphatidylethanolamine (dihexadec-9enoyl, n-C16:1) [cytosol] + 0.024732 pe161 [periplasm] + 0.004957 Phosphatidylethanolamine (dioctadec-11-enoyl, n-C18:1) [cytosol] + 0.012747 pe181 [periplasm] + 0.005707 Phosphatidylglycerol (dihexadecanoyl, n-C16:0) [cytosol] + 0.004892 pg160 [periplasm] + 0.004439 Phosphatidylglycerol (dihexadec-9-enoyl, n-C16:1) [cytosol] + 0.003805 pg161 [periplasm] + 0.002288 Phosphatidylglycerol (dioctadec-11-enoyl, n-C18:1) [cytosol] + 0.001961 pg181 [periplasm] => 53.95 ADP [cytosol] + 53.9459 Phosphate [cytosol] + 0.749831 PPi [cytosol] + 53.95 H+ [cytosol]